Path2Models BMID000000142406: Valine, leucine and isoleucine degradation
Organism: Escherichia coli (strain ATCC 33849 / DSM 4235 / NCIB 12045 / K12 / DH1)
19 reactions and 19 genes.
The model assigns no subsystems; reactions are grouped by the KEGG pathway of their KEGG reaction, so a group may be only a fragment of its pathway. Arrows are two-way because the pipeline did not curate directions.

1. Acetyl-CoA:acetyl-CoA C-acetyltransferase, EC 2.3.1.16, 2.3.1.9
   CoA + acetoacetyl-CoA(4-) <=> 2 acetyl-CoA(4-)  (intracellular)
   Genes: EcDH1_0846 or EcDH1_1434

2. acetyl-CoA:propanoyl-CoA 2-C-acetyltransferase, EC 2.3.1.16, 2.3.1.9
   CoA + 2-methylacetoacetyl-CoA(4-) <=> acetyl-CoA(4-) + propionyl-CoA(4-)  (intracellular)
   Genes: EcDH1_1315

3. 3-Hydroxyisopentyl-CoA hydro-lyase, EC 4.2.1.17
   H2O + 3-methylbut-2-enoyl-CoA <=> 3-hydroxyisovaleryl-CoA  (intracellular)
   Genes: EcDH1_1316 or EcDH1_2252 or EcDH1_4135

4. (2S,3S)-3-Hydroxy-2-methylbutanoyl-CoA hydro-liase, EC 4.2.1.17
   H2O + 2-methylbut-2-enoyl-CoA <=> (2S,3S)-3-hydroxy-2-methylbutanoyl-CoA(4-)  (intracellular)
   Genes: EcDH1_1316 or EcDH1_2252 or EcDH1_4135

5. (2S,3S)-3-hydroxy-2-methylbutanoyl-CoA:NAD+ oxidoreductase, EC 1.1.1.178, 1.1.1.35
   H(+) + NADH(2-) + 2-methylacetoacetyl-CoA(4-) <=> (2S,3S)-3-hydroxy-2-methylbutanoyl-CoA(4-) + NAD(+)  (intracellular)
   Genes: EcDH1_1316 or EcDH1_4135

6. enzyme N6-(dihydrolipoyl)lysine:NAD+ oxidoreductase, EC 1.8.1.4
   H(+) + NADH(2-) + Enzyme N6-(lipoyl)lysine <=> dihydrolipoylprotein + NAD(+)  (intracellular)
   Genes: EcDH1_3486 or EcDH1_2909 or EcDH1_2910 or EcDH1_3487 or EcDH1_3488

7. (S)-2-methylbutanoyl-CoA:enzyme N6-(dihydrolipoyl)lysine S-(2-methylbutanoyl)transferase, EC 2.3.1.168
   dihydrolipoylprotein + 2-methylbutanoyl-CoA <=> CoA + [Dihydrolipoyllysine-residue (2-methylpropanoyl)transferase] S-(2-methylbutanoyl)dihydrolipoyllysine  (intracellular)
   Genes: EcDH1_3486

8. R07604, EC 1.2.4.4
   H(+) + [Dihydrolipoyllysine-residue (2-methylpropanoyl)transferase] S-(2-methylbutanoyl)dihydrolipoyllysine + Thiamine diphosphate <=> 2-Methyl-1-hydroxybutyl-TPP + Enzyme N6-(lipoyl)lysine  (intracellular)
   Genes: EcDH1_3486

9. R07603, EC 1.2.4.4
   2 H(+) + (S)-3-methyl-2-oxovalerate + Thiamine diphosphate <=> CO(2) + 2-Methyl-1-hydroxybutyl-TPP  (intracellular)
   Genes: EcDH1_3486

10. 3-Hydroxy-2-methylpropanoate:NAD+ oxidoreductase, EC 1.1.1.31, 1.1.1.35
   3-hydroxy-2-isobutyrate + NAD(+) <=> H(+) + NADH(2-) + (S)-methylmalonate semialdehyde  (intracellular)
   Genes: EcDH1_1316 or EcDH1_4135 or MetaCyc_GJMW_4202_MONOMER

11. L-3-amino-isobutanoate:2-oxoglutarate aminotransferase, EC 2.6.1.22
   2-oxoglutarate + (S)-3-aminoisobutyric acid zwitterion <=> L-glutamate + (S)-methylmalonate semialdehyde  (intracellular)
   Genes: EcDH1_1021 or MetaCyc_GJMW_1046_MONOMER

12. L-Valine:2-oxoglutarate aminotransferase, EC 2.6.1.42, 2.6.1.6
   3-methyl-2-oxobutanoate + L-glutamate <=> L-valine zwitterion + 2-oxoglutarate  (intracellular)
   Genes: EcDH1_4206 or EcDH1_0138 or EcDH1_1366 or MetaCyc_GJMW_4313_MONOMER

13. L-Isoleucine:2-oxoglutarate aminotransferase, EC 2.6.1.42, 2.6.1.67
   2-oxoglutarate + L-isoleucine zwitterion <=> (S)-3-methyl-2-oxovalerate + L-glutamate  (intracellular)
   Genes: EcDH1_4206 or MetaCyc_GJMW_4313_MONOMER

14. L-Isoleucine:oxygen oxidoreductase (deaminating), EC 1.4.3.2
   H2O + L-isoleucine zwitterion + dioxygen <=> NH4(+) + hydrogen peroxide + (S)-3-methyl-2-oxovalerate  (intracellular)
   Genes: EcDH1_4206

15. L-leucine:NAD+ oxidoreductase (deaminating), EC 1.4.1.9
   H(+) + NADH(2-) + NH4(+) + 4-methyl-2-oxopentanoate <=> L-leucine zwitterion + H2O + NAD(+)  (intracellular)
   Genes: EcDH1_4206

16. L-Leucine:2-oxoglutarate aminotransferase, EC 2.6.1.42, 2.6.1.6, 2.6.1.67
   4-methyl-2-oxopentanoate + L-glutamate <=> L-leucine zwitterion + 2-oxoglutarate  (intracellular)
   Genes: EcDH1_4206 or MetaCyc_GJMW_4313_MONOMER

17. L-Valine:NAD+ oxidoreductase(deaminating), EC 1.4.1.23, 1.4.1.9
   H(+) + NADH(2-) + NH4(+) + 3-methyl-2-oxobutanoate <=> L-valine zwitterion + H2O + NAD(+)  (intracellular)
   Genes: EcDH1_0138 or EcDH1_1366 or EcDH1_4206

18. (R)-Methylmalonyl-CoA CoA-carbonylmutase, EC 5.4.99.2
   succinyl-CoA(5-) <=> (R)-methylmalonyl-CoA(5-)  (intracellular)
   Genes: EcDH1_0776

19. (S)-3-Hydroxyisobutyryl-CoA hydro-lyase, EC 4.2.1.17
   H2O + methacrylyl-CoA <=> (S)-3-hydroxyisobutyryl-CoA  (intracellular)
   Genes: EcDH1_1316 or EcDH1_2252 or EcDH1_4135